One subsystem of agita_genomic (mishakula-group/Dechloromonas_agitata_GSM), a genome-scale metabolic model of an organism or community that the file does not name: 14 reactions and 5 genes.
The model file names no subsystems; reactions are grouped by the subsystem or pathway that their identifiers have in BiGG, VMH, KEGG or MetaCyc, so a group may be only a fragment of its pathway.

1. 4-fumarylacetoacetate fumarylhydrolase, EC 3.7.1.2
   Fumarylacetoacetate0 [agitata_c] + H2O0 [agitata_c] + 0.01 agitata_rxn00993_agitata_c0_agitata_c lower bound [fraction_reaction] → Acetoacetate0 [agitata_c] + Fumarate0 [agitata_c] + H+0 [agitata_c]
   Genes: agitata_NZ_KI912532_1_1788969_1789667

2. Gentisate aldehyde:NAD+ oxidoreductase, EC 1.2.1.29
   Gentisate aldehyde0 [agitata_c] + H2O0 [agitata_c] + NAD0 [agitata_c] + 0.01 agitata_r0558_agitata_c upper bound [fraction_reaction] ⇌ Gentisate0 [agitata_c] + 2 H+0 [agitata_c] + NADH0 [agitata_c] + 0.01 agitata_r0558_agitata_c lower bound [fraction_reaction]
   Genes: agitata_NZ_KI912532_1_1338042_1336603 or agitata_NZ_KI912532_1_1972421_1970919
   KEGG R02655; MetaNetX MNXR105348

3. 4-Hydroxyphenylethanol:NAD+ oxidoreductase, EC 1.1.1.1
   Tyrosol0 [agitata_c] + NAD0 [agitata_c] + 0.01 agitata_rxn02996_agitata_c0_agitata_c upper bound [fraction_reaction] ⇌ 4-Hydroxyphenylacetaldehyde0 [agitata_c] + H+0 [agitata_c] + NADH0 [agitata_c] + 0.01 agitata_rxn02996_agitata_c0_agitata_c lower bound [fraction_reaction]
   Genes: agitata_NZ_KI912532_1_1578478_1579611
   KEGG R04304; MetaNetX MNXR108795

4. 4-Hydroxyphenylacetaldehyde:NADP+ oxidoreductase, EC 1.2.1.5
   4-Hydroxyphenylacetaldehyde0 + H2O0 + NADP0 → 4-Hydroxyphenylacetate0 + 2 H+0 + NADPH0  (agitata_c)
   Genes: agitata_NZ_KI912532_1_1338042_1336594 or agitata_NZ_KI912532_1_1972421_1970919
   MetaNetX MNXR95016 Closed in the default model.

5. 5-carboxymethyl-2-hydroxymuconic-semialdehyde:NAD+ oxidoreductase, EC 1.2.1.60
   5-Carboxymethyl-2-hydroxymuconic semialdehyde0 [agitata_c] + H2O0 [agitata_c] + NAD0 [agitata_c] + 0.01 agitata__4C2HM6SADH_agitata_c upper bound [fraction_reaction] ⇌ 5-Carboxymethyl-2-hydroxymuconate0 [agitata_c] + 2 H+0 [agitata_c] + NADH0 [agitata_c] + 0.01 agitata__4C2HM6SADH_agitata_c lower bound [fraction_reaction]
   Genes: agitata_NZ_KI912532_1_1338042_1336603 or agitata_NZ_KI912532_1_1972421_1970919
   KEGG R04418; MetaNetX MNXR94997

6. 3,4-dihydroxyphenylethyleneglycol:NAD+ oxidoreductase, EC 1.1.1.1
   3,4-Dihydroxyphenylethyleneglycol0 [agitata_c] + NAD0 [agitata_c] + 0.01 agitata__34DHOXPEGOX_agitata_c upper bound [fraction_reaction] ⇌ 3,4-Dihydroxymandelaldehyde0 [agitata_c] + H+0 [agitata_c] + NADH0 [agitata_c] + 0.01 agitata__34DHOXPEGOX_agitata_c lower bound [fraction_reaction]
   Genes: agitata_NZ_KI912532_1_1578478_1579611
   KEGG R04880; MetaNetX MNXR94833

7. 3,4-Dihydroxymandelaldehyde:NAD+ oxidoreductase, EC 1.2.1.5
   3,4-Dihydroxymandelaldehyde0 [agitata_c] + H2O0 [agitata_c] + NAD0 [agitata_c] + 0.01 agitata_rxn03335_agitata_c0_agitata_c upper bound [fraction_reaction] ⇌ Dihydroxymandelic acid0 [agitata_c] + 2 H+0 [agitata_c] + NADH0 [agitata_c] + 0.01 agitata_rxn03335_agitata_c0_agitata_c lower bound [fraction_reaction]
   Genes: agitata_NZ_KI912532_1_1338042_1336603 or agitata_NZ_KI912532_1_1972421_1970919
   KEGG R04882; MetaNetX MNXR109188

8. 3-Methoxy-4-hydroxyphenylacetaldehyde:NAD+ oxidoreductase, EC 1.2.1.5
   3-Methoxy-4-hydroxyphenylacetaldehyde0 [agitata_c] + H2O0 [agitata_c] + NAD0 [agitata_c] + 0.01 agitata_rxn03340_agitata_c0_agitata_c upper bound [fraction_reaction] ⇌ Homovanillate0 [agitata_c] + 2 H+0 [agitata_c] + NADH0 [agitata_c] + 0.01 agitata_rxn03340_agitata_c0_agitata_c lower bound [fraction_reaction]
   Genes: agitata_NZ_KI912532_1_1338042_1336594 or agitata_NZ_KI912532_1_1972421_1970919
   KEGG R04888; MetaNetX MNXR109194

9. 3-Methoxy-4-hydroxyphenylglycolaldehyde:NAD+ oxidoreductase, EC 1.2.1.5
   3-Methoxy-4-hydroxyphenylglycolaldehyde0 [agitata_c] + H2O0 [agitata_c] + NAD0 [agitata_c] + 0.01 agitata_rxn03343_agitata_c0_agitata_c upper bound [fraction_reaction] ⇌ Vanillylmandelic acid0 [agitata_c] + 2 H+0 [agitata_c] + NADH0 [agitata_c] + 0.01 agitata_rxn03343_agitata_c0_agitata_c lower bound [fraction_reaction]
   Genes: agitata_NZ_KI912532_1_1338042_1336603 or agitata_NZ_KI912532_1_1972421_1970919
   KEGG R04891; MetaNetX MNXR109196

10. 3,4-Dihydroxymandelaldehyde:NADP+ oxidoreductase, EC 1.2.1.5
   3,4-Dihydroxymandelaldehyde0 + H2O0 + NADP0 → Dihydroxymandelic acid0 + 2 H+0 + NADPH0  (agitata_c)
   Genes: agitata_NZ_KI912532_1_1338042_1336594 or agitata_NZ_KI912532_1_1972421_1970919
   KEGG R04883; MetaNetX MNXR109189 Closed in the default model.

11. 3,4-Dihydroxy-L-phenylalanine:2-oxoglutarate aminotransferase, EC 2.6.1.49
   2-Oxoglutarate0 [agitata_c] + L-Dopa0 [agitata_c] + 0.01 agitata_rxn01496_agitata_c0_agitata_c upper bound [fraction_reaction] ⇌ 3-(3,4-Dihydroxyphenyl)pyruvate0 [agitata_c] + L-Glutamate0 [agitata_c] + 0.01 agitata_rxn01496_agitata_c0_agitata_c lower bound [fraction_reaction]
   Genes: agitata_NZ_KI912532_1_1338042_1336603 or agitata_NZ_KI912532_1_1972421_1970919
   KEGG R02077; MetaNetX MNXR107300

12. 3,4-Dihydroxyphenylacetaldehyde:NADP+ oxidoreductase, EC 1.2.1.5
   Protocatechuatealdehyde0 + H2O0 + NADP0 → Homoprotocatechuate0 + 2 H+0 + NADPH0  (agitata_c)
   Genes: agitata_NZ_KI912532_1_1338042_1336594 or agitata_NZ_KI912532_1_1972421_1970919
   KEGG R03302; MetaNetX MNXR94839 Closed in the default model.

13. 3-Methoxy-4-hydroxyphenylacetaldehyde:NADP+ oxidoreductase, EC 1.2.1.5
   3-Methoxy-4-hydroxyphenylacetaldehyde0 + H2O0 + NADP0 → Homovanillate0 + 2 H+0 + NADPH0  (agitata_c)
   Genes: agitata_NZ_KI912532_1_1338042_1336594 or agitata_NZ_KI912532_1_1972421_1970919
   KEGG R04889; MetaNetX MNXR109195 Closed in the default model.

14. 3-Methoxy-4-hydroxyphenylglycolaldehyde:NADP+ oxidoreductase, EC 1.2.1.5
   3-Methoxy-4-hydroxyphenylglycolaldehyde0 + H2O0 + NADP0 → Vanillylmandelic acid0 + 2 H+0 + NADPH0  (agitata_c)
   Genes: agitata_NZ_KI912532_1_1338042_1336594 or agitata_NZ_KI912532_1_1972421_1970919
   KEGG R04892; MetaNetX MNXR109197 Closed in the default model.

Genes: agitata_NZ_KI912532_1_1788969_1789667, agitata_NZ_KI912532_1_1338042_1336603, agitata_NZ_KI912532_1_1972421_1970919, agitata_NZ_KI912532_1_1338042_1336594, agitata_NZ_KI912532_1_1578478_1579611

Subsystem: Tyrosine metabolism